UDP-N-acetylmuramoyl-pentapeptide biosynthesis II (lysine-containing) in Coprobacillus cateniformis
Subsystem of Generated by homology with MetaCyc database (JunGeng/Microbiota-D3), a genome-scale metabolic model of Coprobacillus cateniformis. It holds 8 reactions and 9 genes.

1. glutamate racemase, EC 5.1.1.3
   L-glutamate <-> D-glutamate  (system)
   Genes: murI [WP_008789620.1]

2. UDP-N-acetylmuramoylalanine--D-glutamate ligase;UDP-N-acetylmuramoyl-L-alaninemdashD-glutamate ligase, EC 6.3.2.9
   ATP + UDP-N-acetyl-alpha-D-muramoyl-L-alanine + D-glutamate -> ADP + H+ + phosphate + UDP-N-acetyl-alpha-D-muramoyl-L-alanyl-D-glutamate  (system)
   Genes: murD [WP_008790430.1]

3. UDP-N-acetylmuramoyl-L-alanyl-D-glutamate--L-lysine ligase;UDP-N-acetylmuramoyl-L-alanyl-D-glutamate--lysine ligase, EC 6.3.2.7
   ATP + L-lysine + UDP-N-acetyl-alpha-D-muramoyl-L-alanyl-D-glutamate -> ADP + UDP-N-acetyl-alpha-D-muramoyl-L-alanyl-gamma-D-glutamyl-L-lysine + H+ + phosphate  (system)
   Genes: HMPREF0273_RS0114200 [WP_008788046.1] or HMPREF0273_RS0101890 [WP_017143756.1]

4. UDP-N-acetylmuramoyl-tripeptide--D-alanyl-D-alanine ligase, EC 6.3.2.10
   ATP + UDP-N-acetyl-alpha-D-muramoyl-L-alanyl-gamma-D-glutamyl-L-lysine + D-alanyl-D-alanine -> ADP + UDP-N-acetyl-alpha-D-muramoyl-L-alanyl-gamma-D-glutamyl-L-lysyl-D-alanyl-D-alanine + H+ + phosphate  (system)
   Genes: HMPREF0273_RS0112990 [WP_008790093.1]

5. D-alanine-D-alanine ligase;D-alaninemdashD-alanine ligase;D-alanine--D-alanine ligase;D-alanine:D-alanine ligase, EC 6.3.2.4
   ATP + 2 D-alanine -> ADP + D-alanyl-D-alanine + H+ + phosphate  (system)
   Genes: HMPREF0273_RS0112995 [WP_008790092.1]

6. UDP-N-acetylglucosamine 1-carboxyvinyltransferase;UDP-N-acetylglucosamine enolpyruvyl transferase, EC 2.5.1.7
   phosphoenolpyruvate + UDP-N-acetyl-alpha-D-glucosamine -> phosphate + UDP-N-acetyl-alpha-D-glucosamine-enolpyruvate  (system)
   Genes: HMPREF0273_RS0106825 [WP_008787496.1]

7. UDP-N-acetylenolpyruvylglucosamine reductase;UDP-N-acetylenolpyruvoylglucosamine reductase, EC 1.3.1.98
   NADPH + H+ + UDP-N-acetyl-alpha-D-glucosamine-enolpyruvate -> NADP+ + UDP-N-acetyl-alpha-D-muramate  (system)
   Genes: murB [WP_008790423.1] or murB [WP_017143817.1]

8. UDP-N-acetylmuramatemdashL-alanine ligase;UDP-N-acetylmuramate--L-alanine ligase;UDP-N-acetylmuramoyl--L-alanine ligase, EC 6.3.2.8
   ATP + L-alanine + UDP-N-acetyl-alpha-D-muramate -> ADP + UDP-N-acetyl-alpha-D-muramoyl-L-alanine + H+ + phosphate  (system)
   Genes: HMPREF0273_RS0100385 [WP_008789514.1]

Genes: murI, HMPREF0273_RS0112995, HMPREF0273_RS0114200, HMPREF0273_RS0101890, HMPREF0273_RS0112990, murB, HMPREF0273_RS0106825, murD, HMPREF0273_RS0100385